Aromatic Compound degradation in Leptotrichia wadei DSM 19758
Subsystem of EMBL GEMs Leptotrichia wadei DSM 19758, a genome-scale metabolic model of Leptotrichia wadei DSM 19758. It holds 4 reactions and 1 gene.
The model file names no subsystems; reactions are grouped by the subsystem or pathway that their identifiers have in BiGG, VMH, KEGG or MetaCyc, so a group may be only a fragment of its pathway.

1. Benzoylsuccinyl-CoA thiolase
   Coenzyme A + 4 H+ + O-Succinylbenzoyl-CoA <=> Succinyl-CoA + Benzoyl-CoA  (cytosol)

2. Benzaldehyde dehydrogenase, EC 1.2.1.29
   H2O + Nicotinamide adenine dinucleotide + Benzaldehyde => 2 H+ + Nicotinamide adenine dinucleotide - reduced + Benzoate  (cytosol)
   Genes: FVE73_RS01375

3. Benzoate CoA ligase, EC 6.2.1.25
   ATP + Coenzyme A + 4 H+ + Benzoate => AMP + Diphosphate + Benzoyl-CoA  (cytosol)

4. VNDH 2, EC 1.2.1.64
   H2O + Nicotinamide adenine dinucleotide + 4-Hydroxybenzaldehyde => 4-Hydroxybenzoate + 2 H+ + Nicotinamide adenine dinucleotide - reduced  (cytosol)
   Genes: FVE73_RS01375